Path2Models BMID000000142003: Streptomycin biosynthesis
Organism: Ehrlichia canis (strain Jake)
1 reaction and 1 gene.
The model assigns no subsystems; reactions are grouped by the KEGG pathway of their KEGG reaction, so a group may be only a fragment of its pathway. Arrows are two-way because the pipeline did not curate directions.

1. 1D-myo-Inositol 3-phosphate phosphohydrolase (MNXR3546_i), EC 3.1.3.25
   H2O + 1D-myo-inositol 3-phosphate(2-) ⇌ myo-inositol + phosphate  (intracellular)
   Genes: Ecaj_0302
   KEGG R01187